tetrahydroxyxanthone biosynthesis (from 3-hydroxybenzoate) in an organism or community that the file does not name
Subsystem of metaCycRxns (SysBioChalmers/RAVEN), a genome-scale metabolic model of an organism or community that the file does not name. It holds 5 reactions.

reaction | equation | compartment | EC | gene rule | PMID
RXN-7488: 3-hydroxybenzoate-CoA ligase | 3-Hydroxybenzoate + ATP + CoA → AMP + 3-Hydroxybenzoyl-CoA + PPi | several | 6.2.1.37 | - | -
2.3.1.151-RXN: Malonyl-CoA:3-hydroxybenzoyl-CoA malonyltransferase | 3-Hydroxybenzoyl-CoA + 3 Malonyl-CoA + 3 H+ → 2,3',4,6-Tetrahydroxybenzophenone + 3 CO2 + 4 CoA | several | 2.3.1.151 | - | -
RXN-7484 | 2,3',4,6-Tetrahydroxybenzophenone + NADPH + O2 → 1,3,5-Trihydroxyxanthone + NADP + 2 H2O | several | - | - | -
RXN-7487 | 1,3,5-Trihydroxyxanthone + NADPH + O2 + H+ → 1,3,5,6-tetrahydroxyxanthone + NADP + H2O | several | - | - | -
RXN-7486 | 1,3,5-Trihydroxyxanthone + NADPH + O2 + H+ → Demethylbellidifolin + NADP + H2O | several | - | - | -